AGORA2 Escherichia coli H263: CoA synthesis
Organism: Escherichia coli H263
13 reactions and 11 genes.

1. ATP:Pantothenate 4-Phosphotransferase (r0578), EC 2.7.1.33
   ATP + pantetheine <=> ADP + H+ + Pantetheine 4-phosphate  (cytosol)
   Genes: 656390.3.5084_7.peg
   MetaNetX MNXR5843

2. Phosphopantetheine Adenylyltransferase (Ec 2.7.7.3) (PTPAT)
   ATP + H+ + Pantetheine 4-phosphate => Dephospho-CoA + Diphosphate  (cytosol)
   Genes: 656390.3.3926_15.peg
   MetaNetX MNXR4514

3. Dephospho Coenzyme A Kinase (DPCOAK), EC 2.7.1.24
   ATP + Dephospho-CoA => ADP + CoA + H+  (cytosol)
   Genes: 656390.3.3672_12.peg
   Rhea 18248; KEGG R00130; MetaNetX MNXR97762

4. 2 dehydropantoate formaldehyde lyase 3 methyl 2 oxobutanoate forming (2DHPL)
   2-Dehydropantoate <=> 3-methyl-2-oxobutanoate + formaldehyde  (cytosol)
   Genes: ERLG_RS00665
   MetaNetX MNXR7147

5. 3-methyl-2-oxobutanoate hydroxymethyltransferase (MOHMT), EC 2.1.2.11
   3-methyl-2-oxobutanoate + H2O + 5,10-Methylenetetrahydrofolate => 2-Dehydropantoate + 5,6,7,8-Tetrahydrofolate  (cytosol)
   Genes: 656390.3.3707.peg
   MetaNetX MNXR3626

6. 2-dehydropantoate 2-reductase (DPR), EC 1.1.1.169
   2-Dehydropantoate + H+ + NADPH => NADP+ + (R)-Pantoate  (cytosol)
   Genes: 656390.3.204.peg

7. pantothenate synthase (PANTS), EC 6.3.2.1
   beta-alanine + ATP + (R)-Pantoate => AMP + H+ + (R)-Pantothenate + Diphosphate  (cytosol)
   Genes: 656390.3.3706.peg
   MetaNetX MNXR4088

8. Pantothenate Kinase (PNTK), EC 2.7.1.33
   ATP + (R)-Pantothenate => D-4-Phosphopantothenate + ADP + H+  (cytosol)
   Genes: 656390.3.5084_7.peg
   Rhea 16376; KEGG R03018; MetaNetX MNXR103050

9. Phosphopantothenate-Cysteine Ligase (PPNCL3), EC 6.3.2.-, 6.3.2.5
   D-4-Phosphopantothenate + ATP + L-cysteine => N-((R)-4-Phosphopantothenoyl)-L-cysteine + AMP + H+ + Diphosphate  (cytosol)
   Genes: ERLG_RS05870
   Rhea 25159; KEGG R04230; MetaNetX MNXR103120

10. Phosphopantothenoylcysteine Decarboxylase (PPCDC), EC 4.1.1.36
   N-((R)-4-Phosphopantothenoyl)-L-cysteine + H+ => CO2 + Pantetheine 4-phosphate  (cytosol)
   Genes: 656390.3.3921.peg
   Rhea 16796; KEGG R03269; MetaNetX MNXR103098

11. (R)-4-Phosphopantothenate:L-Cysteine Ligase Ec:6.3.2.5 (r0671)
   D-4-Phosphopantothenate + CTP + L-cysteine => N-((R)-4-Phosphopantothenoyl)-L-cysteine + CMP + H+ + Diphosphate  (cytosol)
   Genes: 656390.3.3921.peg
   MetaNetX MNXR4400

12. acyl-carrier protein synthase (ACPS1), EC 2.7.8.7
   apoprotein + CoA => acyl carrier protein + H+ + adenosine 3,5-bismonophosphate(4-)  (cytosol)
   Genes: ERLG_RS09420
   MetaNetX MNXR81542

13. [acyl-carrier-protein] phosphodiesterase (ACPpds), EC 3.1.4.14
   acyl carrier protein + H2O => apoprotein + H+ + Pantetheine 4-phosphate  (cytosol)
   Genes: ERLG_RS23245
   MetaNetX MNXR81549

Genes: ERLG_RS00665, ERLG_RS09420, ERLG_RS23245, 656390.3.3672_12.peg, 656390.3.204.peg, 656390.3.3707.peg, 656390.3.3706.peg, 656390.3.5084_7.peg, 656390.3.3921.peg, ERLG_RS05870, 656390.3.3926_15.peg